Exchange and demand reactions in an organism or community that the file does not name
Subsystem of 1018_or_mb1_mdr_rdr_dp_mb2_lib_bz_fix (JorgeAEP/JorgeEspejel_MasterThesis), a genome-scale metabolic model of an organism or community that the file does not name. It holds 332 reactions.

Boundary reactions, extracellular space, both ways: 2,3-diaminopropionate; 2,5-diketo-D-gluconate; 2-Aminoethylphosphonate; N 2 methyl 3 5 dinitrophenyl 4 methyl 3 5 dinitroaniline; 2-Phosphoglycolate; 3,4-Dihydroxybenzoate; 3,4-Dihydroxy-trans-cinnamate; N N bis 3 5 dinitrotolyl amine; 3 AMP; 3 CMP; 3 Hydroxy 4 acetylthiobutanoic acid; 3-Methylbutanoic acid; 3-Oxoadipate; 4-Hydroxybenzaldehyde; 4-Hydroxybenzoate; 4 Hydroxyphenylacetic acid C8H8O3; Trans 4 Hydroxy L proline; 4 Oxopentanoate; 5'-deoxyribose; 5-Methylthio-5-deoxy-D-ribulose 1-phosphate; 6 acetylthiohexanoic acid; L-alanine-L-glutamate; L-Cysteate; 3 Hydroxy 10 phenyldecanoic acid; 3 Hydroxy 9 phenylnonanoic acid; 3 Hydroxy 8 phenyloctanoic acid; 4-aminobenzoate-glutamate; D-Arabitol; Acetate; Acetoacetate; Acetaldehyde; N-Acetyl-D-galactosamine 1-phosphate; N-Acetyl-D-glucosamine; N-Acetyl-D-mannosamine; N-Acetylneuraminate; Cis-Aconitate; R Acetoin; Acetamide; Adenine; Adenosine; Agmatine; Ala L asp L; Ala L glu L; D-Alanine; L-Alanine; D-Alanyl-D-alanine; L alaninylhistidine; L alaninylleucine; L alaninylthreonine; L alaninyltryptophan; Allantoin; AMP; N-Acetyl-D-glucosamine(anhydrous)N-Acetylmuramic acid; Ampicillin; Arbutin 6-phosphate; Arbutin; L-Arginine; L-Ascorbate; L-Asparagine; Arsenite; Arsenate; L-Aspartate; Beta alanylL alanine; Beta alanyl beta alanine; Beta alanylL glycine; Beta alanylL leucine; Beta Alaninamide; Biotin; Butyrate (n-C4:0); Butanesulfonate; Butanesulfonate; Benzoate; Calcium; L-Carnosine; Cadmium; Cellobiose; Cys Gly; Choline; Choline sulfate; Chsterol c; N,N'-diacetylchitobiose; Citrate; Chloride; Chloramphenicol; Carboxymycobactin T (R=8 carbon, final carbon is carboxyl group); CMP; CO2; Carbon monoxide; Co2+; L-Carnitine; Chromate; Creatinine; Cytosine; Copper; Cu+; Hydrogen cyanide; Cyanate; L-Cysteine; Cytidine; 2,3-dihydroxybenzoate; Deoxyadenosine; DAMP; Decanoate (n-C10:0); DCMP; Deoxycytidine; DGMP; Deoxyguanosine; DIMP C10H12N4O7P; Deoxyinosine; Dimethyl sulfide; Dimethyl sulfone; Dimethyl sulfoxide; Doxorubicin; Deoxyribose; DTMP; DUMP; Deoxyuridine; 1-deoxy-D-xylulose; Enterochelin; Ethanolamine; Ethanesulfonate; Ethanesulfonate; Ethanol; Formaldehyde; Iron(III) chelated carboxymycobactin T (R=8 carbon, final carbon is carboxyl group); Fe2+; Iron (Fe3+); Fe(III)dicitrate; 2-3-dihydroxybenzoylserine trimer-Fe-III; Ferrypyoverdine P putida KT2440 specific; Fe-enterobactin; Ferulate; Formate; D-Fructose; L-fuculose; Fumarate; Fusidic acid; Sn-Glycero-3-phosphocholine; Sn-Glycero-3-phospho-1-inositol; Glycerophosphoserine; Alpha-D-Galactose 1-phosphate; D-Galactose; D-Galactonate; L-Galactonate; D Galactarate; Galactitol; D-Galacturonate; D-Glucosamine; D-Glucose; D-Glucuronate 1-phosphate.

Boundary reactions, extracellular space, both ways: D-Glucuronate; L-Glutamine; L-Glutamate; Gly asn L; Gly asp L; Glycine; Gly glu L; Gly pro L C7H12N2O3; D-Glyceraldehyde; Glycine betaine; Glycerol 2-phosphate; Glycerol 3-phosphate; Glycerol; Glycolate; L glycinylglutamine; L glycinylglutamate; Glycylglycine; L Glycinylmethionine; Glycylphenylalanine; L glycinylserine; GMP; Guanosine; Reduced glutathione; Guanine; Hydrogen; Hydrogen peroxide; H2O; Hydrogen sulfide; H+; Bicarbonate; Hexanesulfonate; 3-[(3aS,4S,5R,7aS)-5-hydroxy-7a-methyl-1-oxo-octahydro-1H-indene-4-carboxylate; L-Histidine; L histidinylglycine; L histidinylhistidine; L-Homoserine; Heptanoate; Hexanoate (n-C6:0); Hypoxanthine; Isocitrate; L-Isoleucine; IMP; Indole 3 acetate; Indole; Myo-Inositol; Inosine; Isethionic acid; Iron bound extracellular staphyloferrin A; Iron bound extracellular staphyloferrin B; Isethionate; Potassium; D-Lactate; L-Lactate; Lactose; L-Leucine; Leucylleucine; Linoleic acid (all cis C18:2) n-6; D-Lysine; L-Lysine; M-Xylene; D-Malate; L-Malate; Maltose; Maltoheptaose; Maltohexaose; Maltotriose; Maltotetraose; D-Mannose; Melibiose; Methanol; Met L ala L C8H16N2O3S; D-Methionine; L-Methionine; L methionine R oxide; L Methionine S oxide; Magnesium; Manganese; D-Mannitol; Molybdate; Methanesulfonate; Sodium; Ammonium; Nickel; NMN; Nitrite; Nitrate; Nitric oxide; Nonanoate; Novobiocin; O2; Oxaloacetate; Octanoate (n-C8:0); Ornithine; Orotate; Oxalate; P-methyltoluene; Phenylethyl alcohol; Phenethylamine; Pentanesulfonate; L-Phenylalanine; 10 Phenyldecanoic acid; 7 Phenylheptanoic acid; 6 Phenylhexanoic acid; Protoheme; 9 Phenylnonanoic acid; 8 Phenyloctanoic acid; 5 phenylvaleric acid; Phosphate; Propionate (n-C3:0); 1-Propanol; Phenylpropanoate; L-Proline; L-Prolinylglycine; Proline-histidine-glutamine tripeptide; Pentanoate; Putrescine; Petroselaidic acid; Pyridoxine; Pyoverdine P putida specific; Pyruvate; Raffinose; D-Ribose; L-Rhamnose; N Ribosylnicotinamide; Sulfur; Salmochelin-S4; Salmochelin-S4-Fe-III; D-Sorbitol; Selenate; L-Serine; Serine-glutamine-glycine tripeptide; Siroheme; Shikimate; Selenite; Sulfite; Sulfate; Spermidine; Staphyloferrin A; Staphyloferrin B; Succinate; Sucrose; Sulfoacetate; Sulfoacetate; D-tartrate; L-tartrate; Taurine; Tricarballylate; Thiocyanate; Tetrathionate; L-Threonine.

Boundary reactions, extracellular space, both ways: Thymine; Thymidine; 2 4 6 Trinitrotoluene; Toluene; Trehalose; L-Tryptophan; Thiosulfate; Trithionate; Tetracycline; D Tyrosine; L-Tyrosine; UDP-N-acetyl-D-glucosamine; UDP-N-acetyl-D-galactosamine; UDPglucose; UDPgalactose; UDP-D-glucuronate; UMP; Uracil; Urea; Uridine; D Valine; L-Valine; Xanthosine 5'-phosphate; Xanthosine; D-Xylose; Zinc.

Boundary reactions, cytosol, leaves the system: 2-Octaprenyl-6-hydroxyphenol; P-Cresol; 4-Hydroxy-benzyl alcohol; Aminoacetaldehyde; Heme O C49H56FeN4O5; Molybdate.